One subsystem of Path2Models BMID000000140540, a genome-scale metabolic model of Alkalilimnicola ehrlichei (strain MLHE-1): 3 reactions and 1 gene.
The model assigns no subsystems; reactions are grouped by the KEGG pathway of their KEGG reaction, so a group may be only a fragment of its pathway. Arrows are two-way because the pipeline did not curate directions.

- D-argininium(1+) + a 2-oxocarboxylate ⇌ 5-guanidino-2-oxopentanoate + a D-amino acid in the intracellular. D-Arginine:2-oxoglutarate aminotransferase (EC 2.6.1.21), encoded by Mlg_0177.
- D-ornithinium(1+) + a 2-oxocarboxylate ⇌ 5-amino-2-oxopentanoic acid zwitterion + a D-amino acid in the intracellular. D-Ornithine:2-oxoglutarate aminotransferase (EC 2.6.1.21), encoded by Mlg_0177.
- NH4(+) + 5-amino-2-oxopentanoic acid zwitterion + hydrogen peroxide ⇌ D-ornithinium(1+) + H2O + dioxygen in the intracellular. D-Ornithine:oxygen oxidoreductase (deaminating) (EC 1.4.3.3), encoded by Mlg_0177.

Subsystem: D-Arginine and D-ornithine metabolism